Pathway: Microbial metabolism in diverse environments - Labrus mixtus (cuckoo wrasse) (part 2 of 2)
KEGG pathway lmix01120
Organism: Labrus mixtus (cuckoo wrasse) (Eukaryotes > Animals > Fishes > other Teleostei)
The steps and any description are KEGG's general ones. This genome's genes are matched to them by orthology.

Further reactions:
2-Oxoglutarate <=> Succinyl-CoA. 2-Oxoglutarate + CoA + NAD+ <=> Succinyl-CoA + CO2 + NADH + H+ (R08549, EC 1.2.1.105). Catalysed by 2-oxoglutarate dehydrogenase E1 component: ogdha (132974824), ogdhl (132975352), ogdhb (132991905); dihydrolipoyl dehydrogenase: dldh; 2-oxoglutarate dehydrogenase E2 component (dihydrolipoamide succinyltransferase): 132985016, dlst (132993705).
L-Glutamate <=> 4-Aminobutanoate. L-Glutamate <=> 4-Aminobutanoate + CO2 (R00261, EC 4.1.1.15). Catalysed by glutamate decarboxylase: gad3 (132978664), 132978800, 132987395, gad2 (132994146).
4-Aminobutanoate <=> Succinate semialdehyde. 4-Aminobutanoate + 2-Oxoglutarate <=> Succinate semialdehyde + L-Glutamate (R01648, EC 2.6.1.19). Catalysed by 4-aminobutyrate aminotransferase / (S)-3-amino-2-methylpropionate transaminase: abat (132954675).
L-Glutamate <=> L-Glutamyl-tRNA(Glu). tRNA(Glu) + L-Glutamate + ATP <=> L-Glutamyl-tRNA(Glu) + Diphosphate + AMP (R05578, EC 6.1.1.17). Catalysed by glutamyl-tRNA synthetase: ears2 (132987704); bifunctional glutamyl/prolyl-tRNA synthetase: eprs1 (132979008).
5-Aminolevulinate <=> Porphobilinogen. 2 5-Aminolevulinate <=> Porphobilinogen + 2 H2O (R00036, EC 4.2.1.24). Catalysed by porphobilinogen synthase: alad (132992268).
Porphobilinogen <=> Hydroxymethylbilane. 4 Porphobilinogen + H2O <=> Hydroxymethylbilane + 4 Ammonia (R00084, EC 2.5.1.61). Catalysed by hydroxymethylbilane synthase: 132980078, 132980091.
Isocitrate <=> 2-Oxoglutarate. Isocitrate + NAD+ <=> 2-Oxoglutarate + CO2 + NADH + H+ (R00709, EC 1.1.1.41). Catalysed by isocitrate dehydrogenase (NAD+): idh3a (132972508), idh3b (132977580), 132983883, 132990121, idh3g (132990325).
3-Phospho-D-glycerate <=> 3-Phosphonooxypyruvate. 3-Phospho-D-glycerate + NAD+ <=> 3-Phosphonooxypyruvate + NADH + H+ (R01513, EC 1.1.1.95). Catalysed by D-3-phosphoglycerate dehydrogenase / 2-oxoglutarate reductase: phgdh (132987391).
D-Ribose 5-phosphate <=> 5-Phospho-alpha-D-ribose 1-diphosphate. ATP + D-Ribose 5-phosphate <=> AMP + 5-Phospho-alpha-D-ribose 1-diphosphate (R01049, EC 2.7.6.1). Catalysed by ribose-phosphate pyrophosphokinase: 132959505, prps1b (132981739).
L-Pipecolate <=> (S)-2,3,4,5-Tetrahydropyridine-2-carboxylate. L-Pipecolate + Oxygen <=> (S)-2,3,4,5-Tetrahydropyridine-2-carboxylate + Hydrogen peroxide (R02204, EC 1.5.3.7). Catalysed by sarcosine oxidase / L-pipecolate oxidase: pipox (132980146).
L-2-Aminoadipate 6-semialdehyde <=> L-2-Aminoadipate. L-2-Aminoadipate 6-semialdehyde + NAD+ + H2O <=> L-2-Aminoadipate + NADH + H+ (R03102, EC 1.2.1.31). Catalysed by aldehyde dehydrogenase family 7 member A1: aldh7a1.
L-2-Aminoadipate 6-semialdehyde <=> L-2-Aminoadipate. L-2-Aminoadipate 6-semialdehyde + NADP+ + H2O <=> L-2-Aminoadipate + NADPH + H+ (R03103, EC 1.2.1.31). Catalysed by aldehyde dehydrogenase family 7 member A1: aldh7a1.
L-Serine <=> 5,10-Methylenetetrahydromethanopterin. L-Serine + 5,6,7,8-Tetrahydromethanopterin <=> 5,10-Methylenetetrahydromethanopterin + Glycine + H2O (R09099, EC 2.1.2.1). Catalysed by glycine hydroxymethyltransferase: shmt2, 132989266, shmt1.
2-Phospho-D-glycerate <=> 3-Phospho-D-glycerate (R01518, EC 5.4.2.11). Catalysed by 2,3-bisphosphoglycerate-dependent phosphoglycerate mutase: 132975313, pgam1b (132983490), pgam2 (132991958); bisphosphoglycerate/phosphoglycerate mutase: bpgm (132972730).
alpha-D-Glucose 6-phosphate <=> beta-D-Fructose 6-phosphate (R02740, EC 5.3.1.9). Catalysed by glucose-6-phosphate isomerase: gpia, gpib.
Homogentisate <=> 4-Maleylacetoacetate. Homogentisate + Oxygen <=> 4-Maleylacetoacetate (R02519, EC 1.13.11.5). Catalysed by homogentisate 1,2-dioxygenase: hgd (132994209).
4-Maleylacetoacetate <=> 4-Fumarylacetoacetate (R03181, EC 5.2.1.2). Catalysed by maleylacetoacetate isomerase: gstz1 (132993593).
3-Fumarylpyruvate <=> Fumarate + Pyruvate. 3-Fumarylpyruvate + H2O <=> Fumarate + Pyruvate (R01085, EC 3.7.1.5). Catalysed by acylpyruvate hydrolase: fahd1 (132995467).
Gentisate aldehyde <=> 2,5-Dihydroxybenzoate. 2,5-Dihydroxybenzoate + Hydrogen peroxide <=> Gentisate aldehyde + Oxygen + H2O (R02657, EC 1.2.3.1). Catalysed by aldehyde oxidase: aox6 (132959664).
S-(Hydroxymethyl)glutathione <=> S-Formylglutathione. S-(Hydroxymethyl)glutathione + NAD+ <=> S-Formylglutathione + NADH + H+ (R06983, EC 1.1.1.284). Catalysed by S-(hydroxymethyl)glutathione dehydrogenase / alcohol dehydrogenase: 132981642, adh5 (132981643), 132992950, 132993701, 132993702.
S-Formylglutathione <=> Formate. S-Formylglutathione + H2O <=> Formate + Glutathione (R00527, EC 3.1.2.12). Catalysed by S-formylglutathione hydrolase: esd (132987164).
5-Methyltetrahydrofolate <=> 5,10-Methylenetetrahydrofolate. 5-Methyltetrahydrofolate + NADP+ <=> 5,10-Methylenetetrahydrofolate + NADPH + H+ (R01224, EC 1.5.1.53). Catalysed by methylenetetrahydrofolate reductase (NADPH): mthfr (132989811).
D-Gluconic acid <=> 6-Phospho-D-gluconate. ATP + D-Gluconic acid <=> ADP + 6-Phospho-D-gluconate (R01737, EC 2.7.1.12). Catalysed by gluconokinase: 132974887.
Xanthine <=> Urate. Xanthine + NAD+ + H2O <=> Urate + NADH + H+ (R02103, EC 1.17.1.4). Catalysed by xanthine dehydrogenase/oxidase: xdh (132959576).
Urate <=> 5-Hydroxyisourate. Urate + Oxygen + H2O <=> 5-Hydroxyisourate + Hydrogen peroxide (R02106, EC 1.7.3.3). Catalysed by urate oxidase: uox (132964617).
5-Hydroxyisourate <=> 5-Hydroxy-2-oxo-4-ureido-2,5-dihydro-1H-imidazole-5-carboxylate. 5-Hydroxyisourate + H2O <=> 5-Hydroxy-2-oxo-4-ureido-2,5-dihydro-1H-imidazole-5-carboxylate (R06601, EC 3.5.2.17). Catalysed by 5-hydroxyisourate hydrolase: 132973571, uraha (132975576).
(S)-Allantoin <=> Allantoate. (S)-Allantoin + H2O <=> Allantoate (R02425, EC 3.5.2.5). Catalysed by allantoinase: zgc:103559 (132957543).
Allantoate <=> (S)-Ureidoglycolate + Urea. Allantoate + H2O <=> (S)-Ureidoglycolate + Urea (R02422, EC 3.5.3.4). Catalysed by allantoicase: allc (132985456).
Ammonia <=> L-Glutamine. ATP + L-Glutamate + Ammonia <=> ADP + Orthophosphate + L-Glutamine (R00253, EC 6.3.1.2). Catalysed by glutamine synthetase: 132958186, 132958193, glula (132979160), 132992098.
1,3,7-Trimethyluric acid <=> 3,6,8-Trimethylallantoin. 1,3,7-Trimethyluric acid + Oxygen + 2 H2O <=> 3,6,8-Trimethylallantoin + CO2 + Hydrogen peroxide (R07981, EC 1.7.3.3). Catalysed by urate oxidase: uox.
3'-Phosphoadenylyl sulfate <=> Adenylyl sulfate. 3'-Phosphoadenylyl sulfate + H2O <=> Adenylyl sulfate + Orthophosphate (R00508, EC 3.1.3.7). Catalysed by 3'(2'), 5'-bisphosphate nucleotidase: bpnt1 (132984803); Golgi-resident PAP phosphatase: bpnt2 (132978627).
Sulfite <=> Sulfate. Sulfite + Oxygen + H2O <=> Sulfate + Hydrogen peroxide (R00533, EC 1.8.3.1). Catalysed by sulfite oxidase: suox (132977833).
Hydrogen sulfide <=> S-Sulfanylglutathione. Hydrogen sulfide + Glutathione + Quinone <=> S-Sulfanylglutathione + Hydroquinone (R11929, EC 1.8.5.8). Catalysed by eukaryotic sulfide quinone oxidoreductase: sqor (132972641).
S-Sulfanylglutathione <=> Sulfite. S-Sulfanylglutathione + Oxygen + H2O <=> Glutathione + Sulfite (R08678, EC 1.13.11.18). Catalysed by sulfur dioxygenase: ethe1 (132983654).
Methanethiol <=> Hydrogen sulfide. Methanethiol + Oxygen + H2O <=> Hydrogen sulfide + Formaldehyde + Hydrogen peroxide (R01851, EC 1.8.3.4). Catalysed by methanethiol oxidase: selenbp1 (132983208).
Thiosulfate <=> Sulfite. Thiosulfate + Cyanide ion <=> Sulfite + Thiocyanate (R01931, EC 2.8.1.1). Catalysed by thiosulfate/3-mercaptopyruvate sulfurtransferase: 132954043, mpst (132954044), 132987206.
Carbamoyl phosphate <=> Ammonia + CO2. 2 ATP + Ammonia + CO2 + H2O <=> 2 ADP + Orthophosphate + Carbamoyl phosphate (R00149, EC 6.3.4.16). Catalysed by carbamoyl-phosphate synthase (ammonia): cps1 (132987268).
D-Glucose 1-phosphate <=> UDP-glucose. UTP + D-Glucose 1-phosphate <=> Diphosphate + UDP-glucose (R00289, EC 2.7.7.9). Catalysed by UTP--glucose-1-phosphate uridylyltransferase: ugp2b (132975601), 132994592.
UDP-glucose <=> UDP-glucuronate. UDP-glucose + H2O + 2 NAD+ <=> UDP-glucuronate + 2 NADH + 2 H+ (R00286, EC 1.1.1.22). Catalysed by UDPglucose 6-dehydrogenase: ugdh (132995263).
O-Phospho-L-serine <=> L-Serine. O-Phospho-L-serine + H2O <=> L-Serine + Orthophosphate (R00582, EC 3.1.3.3). Catalysed by phosphoserine phosphatase: psph (132980390).
Ethanol <=> Acetaldehyde. Ethanol + NADP+ <=> Acetaldehyde + NADPH + H+ (R00746, EC 1.1.1.2). Catalysed by alcohol dehydrogenase (NADP+): akr1a1b (132958384), akr1a1a (132974188).
Ethanol <=> Acetaldehyde. Ethanol + NAD+ <=> Acetaldehyde + NADH + H+ (R00754, EC 1.1.1.1). Catalysed by S-(hydroxymethyl)glutathione dehydrogenase / alcohol dehydrogenase: 132981642, adh5, 132992950, 132993701, 132993702.
D-Fructose <=> D-Fructose 1-phosphate. ATP + D-Fructose <=> ADP + D-Fructose 1-phosphate (R00866, EC 2.7.1.3). Catalysed by ketohexokinase: khk (132977202).
D-Fructose 1-phosphate <=> Glycerone phosphate. D-Fructose 1-phosphate <=> Glycerone phosphate + D-Glyceraldehyde (R02568, EC 4.1.2.13). Catalysed by fructose-bisphosphate aldolase, class I: aldoab, aldoca, aldob, aldocb.
alpha-D-Glucose <=> beta-D-Glucose (R01602, EC 5.1.3.3). Catalysed by aldose 1-epimerase: galm (132975768).
D-Glucono-1,5-lactone <=> D-Gluconic acid. D-Glucono-1,5-lactone + H2O <=> D-Gluconic acid (R01519, EC 3.1.1.17). Catalysed by gluconolactonase: rgn (132959861).
beta-D-Glucose <=> beta-D-Glucose 6-phosphate. ATP + beta-D-Glucose <=> ADP + beta-D-Glucose 6-phosphate (R01600, EC 2.7.1.1, 2.7.1.2). Catalysed by hexokinase: hk2 (132973718), hkdc1 (132975344), 132975351, 132982995, 132988619; glucokinase: gck (132974478).
beta-D-Glucose <=> beta-D-Glucose 6-phosphate. beta-D-Glucose + ADP <=> beta-D-Glucose 6-phosphate + AMP (R09086, EC 2.7.1.147). Catalysed by ADP-dependent glucokinase: adpgk (132972831), adpgk2 (132976701).
alpha-D-Glucose <=> alpha-D-Glucose 6-phosphate. ATP + alpha-D-Glucose <=> ADP + alpha-D-Glucose 6-phosphate (R01786, EC 2.7.1.1, 2.7.1.2). Catalysed by hexokinase: hk2, hkdc1, 132975351, 132982995, 132988619; glucokinase: gck.
alpha-D-Glucose <=> alpha-D-Glucose 6-phosphate. alpha-D-Glucose + ADP <=> alpha-D-Glucose 6-phosphate + AMP (R09085, EC 2.7.1.147). Catalysed by ADP-dependent glucokinase: adpgk, adpgk2.
D-Glucose 1-phosphate <=> alpha-D-Glucose 6-phosphate (R00959, EC 5.4.2.2). Catalysed by phosphoglucomutase: pgm1 (132969684), 132978899; phosphoglucomutase / phosphopentomutase: pgm2 (132995121).
Butanoyl-CoA <=> Crotonoyl-CoA. Butanoyl-CoA + FAD <=> FADH2 + Crotonoyl-CoA (R01175, EC 1.3.8.1). Catalysed by butyryl-CoA dehydrogenase: acads (132992079).
Benzoyl phosphate <=> Benzoate. Benzoyl phosphate + H2O <=> Benzoate + Orthophosphate (R01421, EC 3.6.1.7). Catalysed by acylphosphatase: 132954938, 132975690.
D-Glucuronate <=> D-Glucuronate 1-phosphate. ATP + D-Glucuronate <=> ADP + D-Glucuronate 1-phosphate (R01476, EC 2.7.1.43). Catalysed by glucuronokinase: gkup (132980086).
Pyridoxal <=> 4-Pyridoxate. Pyridoxal + Oxygen + H2O <=> 4-Pyridoxate + Hydrogen peroxide (R01709, EC 1.2.3.1). Catalysed by aldehyde oxidase: aox6.
Pyridoxamine <=> Pyridoxal. Pyridoxamine + H2O + Oxygen <=> Pyridoxal + Ammonia + Hydrogen peroxide (R01710, EC 1.4.3.5). Catalysed by pyridoxamine 5'-phosphate oxidase: pnpo (132955560).
Pyridoxine <=> Pyridoxal. Pyridoxine + Oxygen <=> Pyridoxal + Hydrogen peroxide (R01711, EC 1.4.3.5). Catalysed by pyridoxamine 5'-phosphate oxidase: pnpo.
L-Threonine <=> Glycine. L-Threonine <=> Glycine + Acetaldehyde (R00751, EC 4.1.2.48). Catalysed by threonine aldolase: tha1 (132956011).
(S)-Lactate <=> Pyruvate. (S)-Lactate + NAD+ <=> Pyruvate + NADH + H+ (R00703, EC 1.1.1.27). Catalysed by L-lactate dehydrogenase: ldhba (132956480), ldhbb (132972718), ldha (132973214).
epsilon-Caprolactone <=> 6-Hydroxyhexanoic acid. epsilon-Caprolactone + H2O <=> 6-Hydroxyhexanoic acid (R03751, EC 3.1.1.17). Catalysed by gluconolactonase: rgn.
6-Hydroxyhexanoic acid <=> Adipate semialdehyde. 6-Hydroxyhexanoic acid + NADP+ <=> Adipate semialdehyde + NADPH + H+ (R05231, EC 1.1.1.2). Catalysed by alcohol dehydrogenase (NADP+): akr1a1b, akr1a1a.
3-Hydroxy-3-(4-methylpent-3-en-1-yl)glutaryl-CoA <=> 7-Methyl-3-oxo-6-octenoyl-CoA. 3-Hydroxy-3-(4-methylpent-3-en-1-yl)glutaryl-CoA <=> 7-Methyl-3-oxo-6-octenoyl-CoA + Acetate (R08090, EC 4.1.3.4). Catalysed by hydroxymethylglutaryl-CoA lyase: hmgcll1 (132975211), hmgcl (132993230).
3-Hydroxy-5-methylhex-4-enoyl-CoA <=> 5-Methyl-3-oxo-4-hexenoyl-CoA. 3-Hydroxy-5-methylhex-4-enoyl-CoA + NAD+ <=> 5-Methyl-3-oxo-4-hexenoyl-CoA + NADH + H+ (R08094, EC 1.1.1.35). Catalysed by 3-hydroxyacyl-CoA dehydrogenase: hadh.
O-Phospho-L-serine <=> 3-Phosphonooxypyruvate. O-Phospho-L-serine + 2-Oxoglutarate <=> 3-Phosphonooxypyruvate + L-Glutamate (R04173, EC 2.6.1.52). Catalysed by phosphoserine aminotransferase: psat1 (132974448).
Protoanemonin <=> cis-Acetylacrylate. Protoanemonin + H2O <=> cis-Acetylacrylate (R05510, EC 3.1.1.45). Catalysed by carboxymethylenebutenolidase: cmbl (132994441).
cis-4-Carboxymethylenebut-2-en-4-olide <=> 2-Maleylacetate. cis-4-Carboxymethylenebut-2-en-4-olide + H2O <=> 2-Maleylacetate (R03893, EC 3.1.1.45). Catalysed by carboxymethylenebutenolidase: cmbl.
Chloroacetaldehyde <=> Chloroacetic acid. Chloroacetaldehyde + NAD+ + H2O <=> Chloroacetic acid + NADH + H+ (R05286, EC 1.2.1.3). Catalysed by aldehyde dehydrogenase (NAD+): 132980126, 132980127, 132983287, aldh3a2b, aldh16a1.
trans-3-Chloro-2-propene-1-ol <=> trans-3-Chloroallyl aldehyde. trans-3-Chloro-2-propene-1-ol + NAD+ <=> trans-3-Chloroallyl aldehyde + NADH + H+ (R05233, EC 1.1.1.1). Catalysed by S-(hydroxymethyl)glutathione dehydrogenase / alcohol dehydrogenase: 132981642, adh5, 132992950, 132993701, 132993702.
trans-3-Chloroallyl aldehyde <=> trans-3-Chloroacrylic acid. trans-3-Chloroallyl aldehyde + H2O <=> trans-3-Chloroacrylic acid + 2 H+ (R05237, EC 1.2.1.3). Catalysed by aldehyde dehydrogenase (NAD+): 132980126, 132980127, 132983287, aldh3a2b, aldh16a1.
cis-3-Chloro-2-propene-1-ol <=> cis-3-Chloroallyl aldehyde. cis-3-Chloro-2-propene-1-ol + NAD+ <=> cis-3-Chloroallyl aldehyde + NADH + H+ (R05234, EC 1.1.1.1). Catalysed by S-(hydroxymethyl)glutathione dehydrogenase / alcohol dehydrogenase: 132981642, adh5, 132992950, 132993701, 132993702.
cis-3-Chloroallyl aldehyde <=> cis-3-Chloroacrylic acid. cis-3-Chloroallyl aldehyde + H2O <=> cis-3-Chloroacrylic acid + 2 H+ (R05238, EC 1.2.1.3). Catalysed by aldehyde dehydrogenase (NAD+): 132980126, 132980127, 132983287, aldh3a2b, aldh16a1.
Phenylacetaldehyde <=> Phenylacetic acid. Phenylacetaldehyde + NAD+ + H2O <=> Phenylacetic acid + NADH + H+ (R02536, EC 1.2.1.5). Catalysed by aldehyde dehydrogenase (NAD(P)+): aldh3b1, aldh3b4.
Phenylacetaldehyde <=> Phenylacetic acid. Phenylacetaldehyde + NADP+ + H2O <=> Phenylacetic acid + NADPH + H+ (R02537, EC 1.2.1.5). Catalysed by aldehyde dehydrogenase (NAD(P)+): aldh3b1, aldh3b4.
cis-2-Chloro-4-carboxymethylenebut-2-en-1,4-olide <=> 2-Chloromaleylacetate. cis-2-Chloro-4-carboxymethylenebut-2-en-1,4-olide + H2O <=> 2-Chloromaleylacetate (R05511, EC 3.1.1.45). Catalysed by carboxymethylenebutenolidase: cmbl.
trans-4-Carboxymethylenebut-2-en-4-olide <=> 2-Maleylacetate. trans-4-Carboxymethylenebut-2-en-4-olide + H2O <=> 2-Maleylacetate (R06838, EC 3.1.1.45). Catalysed by carboxymethylenebutenolidase: cmbl.
2,5-Dichloro-carboxymethylenebut-2-en-4-olide <=> 2,5-Dichloro-4-oxohex-2-enedioate. 2,5-Dichloro-carboxymethylenebut-2-en-4-olide + H2O <=> 2,5-Dichloro-4-oxohex-2-enedioate (R06835, EC 3.1.1.45). Catalysed by carboxymethylenebutenolidase: cmbl.
1-Hydroxymethylnaphthalene <=> 1-Naphthaldehyde. 1-Hydroxymethylnaphthalene + NAD+ <=> 1-Naphthaldehyde + NADH + H+ (R06917, EC 1.1.1.1). Catalysed by S-(hydroxymethyl)glutathione dehydrogenase / alcohol dehydrogenase: 132981642, adh5, 132992950, 132993701, 132993702.
(2-Naphthyl)methanol <=> 2-Naphthaldehyde. (2-Naphthyl)methanol + NAD+ <=> 2-Naphthaldehyde + NADH + H+ (R06927, EC 1.1.1.1). Catalysed by S-(hydroxymethyl)glutathione dehydrogenase / alcohol dehydrogenase: 132981642, adh5, 132992950, 132993701, 132993702.
2,4-Diamino-6-nitrotoluene <=> 4-Acetamido-2-amino-6-nitrotoluene. 2,4-Diamino-6-nitrotoluene + Acetyl-CoA <=> 4-Acetamido-2-amino-6-nitrotoluene + CoA (R08036, EC 2.3.1.5). Catalysed by arylamine N-acetyltransferase: 132979992.
Citronellyl-CoA <=> Geranoyl-CoA. Citronellyl-CoA + Acceptor <=> Geranoyl-CoA + Reduced acceptor (R08089, EC 1.3.99.-). Catalysed by citronellyl-CoA dehydrogenase: zgc:85777 (132990659).
5-Fluoromuconolactone <=> 2-Maleylacetate. 5-Fluoromuconolactone + H2O <=> 2-Maleylacetate + Hydrofluoric acid (R08120, EC 3.1.1.45). Catalysed by carboxymethylenebutenolidase: cmbl.
4-Fluoromuconolactone <=> 2-Maleylacetate. 4-Fluoromuconolactone + H2O <=> 2-Maleylacetate + Hydrofluoric acid (R08121, EC 3.1.1.45). Catalysed by carboxymethylenebutenolidase: cmbl.
L-Fucose <=> L-Fucono-1,5-lactone. L-Fucose + NAD+ <=> L-Fucono-1,5-lactone + NADH + H+ (R08926, EC 1.1.1.122). Catalysed by D-threo-aldose 1-dehydrogenase: hsd17b14 (132995725).
L-Fuconate <=> 2-Dehydro-3-deoxy-L-fuconate. L-Fuconate <=> 2-Dehydro-3-deoxy-L-fuconate + H2O (R03688, EC 4.2.1.68). Catalysed by L-fuconate dehydratase: enosf1 (132993976).
2,3,5-Trichlorodienelactone <=> 2,3,5-Trichloromaleylacetate. 2,3,5-Trichlorodienelactone + H2O <=> 2,3,5-Trichloromaleylacetate (R09136, EC 3.1.1.45). Catalysed by carboxymethylenebutenolidase: cmbl.
3-Chloro-2-methyldienelactone <=> 3-Chloro-2-methylmaleylacetate. 3-Chloro-2-methyldienelactone + H2O <=> 3-Chloro-2-methylmaleylacetate (R09220, EC 3.1.1.45). Catalysed by carboxymethylenebutenolidase: cmbl.
2-Chloro-5-methyl-cis-dienelactone <=> 2-Chloro-5-methylmaleylacetate. 2-Chloro-5-methyl-cis-dienelactone + H2O <=> 2-Chloro-5-methylmaleylacetate (R09222, EC 3.1.1.45). Catalysed by carboxymethylenebutenolidase: cmbl.

Other genes on the map:
amacr (132991973): (RefSeq) alpha-methylacyl-CoA racemase [K01796; EC 5.1.99.4]
fuom (132975245): (RefSeq) fucose mutarotase [K02431; EC 5.1.3.29]
pdhx (132973232): dihydrolipoamide dehydrogenase-binding protein of pyruvate dehydrogenase complex [K13997]

Modules complete in this genome:
Pentose phosphate pathway (Pentose phosphate cycle) (M00004)
Pentose phosphate pathway, oxidative phase, glucose-6P => ribulose-5P (M00006)
Pentose phosphate pathway, non-oxidative phase, fructose-6P => ribose-5P (M00007)
